One subsystem of SRR9275330.asm1 (Gibbons-Lab/2021_microbiome_course_data), a genome-scale metabolic model of an organism or community that the file does not name: 34 reactions and 4 genes.
The model file names no subsystems; reactions are grouped by the subsystem or pathway that their identifiers have in BiGG, VMH, KEGG or MetaCyc, so a group may be only a fragment of its pathway.

reaction | equation | compartment | EC | gene rule | PMID
Acetyl-CoA C-acyltransferase (hexanoyl-CoA) (r) | Acetyl-CoA + Hexanoyl-CoA (n-C6:0CoA) <=> 3-Oxooctanoyl-CoA + CoA | cytosol | 2.3.1.9 | - | -
3-hydroxyacyl-CoA dehydrogenase (3-oxooctanoyl-CoA) | 3-Oxooctanoyl-CoA + H+ + NADH <=> (S)-3-Hydroxyoctanoyl-CoA + NAD+ | cytosol | 1.1.1.211, 1.1.1.35 | k141_25_70 | -
3-hydroxyacyl-CoA dehydratase (3-hydroxyoctanoyl-CoA) | (S)-3-Hydroxyoctanoyl-CoA <=> H2O + Trans-Oct-2-enoyl-CoA | cytosol | 4.2.1.17, 4.2.1.74 | k141_25_70 | -
Acyl-CoA dehydrogenase (octanoyl-CoA) | FAD + Octanoyl-CoA (n-C8:0CoA) <=> FADH2 + Trans-Oct-2-enoyl-CoA | cytosol | 1.3.3.6, 1.3.8.7, 1.3.8.8, 1.3.99.-, 1.3.99.3 | - | -
3-hydroxyacyl-CoA dehydrogenase (3-oxooctanoyl-CoA) | (S)-3-Hydroxyoctanoyl-CoA + NAD+ => 3-Oxooctanoyl-CoA + H+ + NADH | cytosol | 1.1.1.211, 1.1.1.35 | k141_25_70 | -
Acetyl-CoA carboxylase | Acetyl-CoA + ATP + Bicarbonate => ADP + H+ + Malonyl CoA + Phosphate | cytosol | 6.4.1.2 | k141_36_6 or k141_36_7 or (k141_36_6 and k141_36_7) | -
Malonyl-CoA-ACP transacylase | Acyl carrier protein + Malonyl CoA <=> CoA + Malonyl-[acyl-carrier protein] | cytosol | 2.3.1.-, 2.3.1.0, 2.3.1.39, 2.3.1.85, 2.3.1.86 | k141_36_8 | -
Acyl-CoA dehydrogenase (decanoyl-CoA) | Decanoyl-CoA (n-C10:0CoA) + FAD <=> Trans-Dec-2-enoyl-CoA + FADH2 | cytosol | 1.3.99.3 | - | -
3-hydroxyacyl-CoA dehydratase (3-hydroxydecanoyl-CoA) | (S)-3-Hydroxydecanoyl-CoA <=> Trans-Dec-2-enoyl-CoA + H2O | cytosol | 4.2.1.17, 4.2.1.74 | k141_25_70 | -
3-cis-2-trans-enoyl-CoA isomerase | Tetradecenoyl-CoA (n-C14:1CoA) <=> Trans-Tetradec-2-enoyl-CoA | cytosol | 5.3.3.8 | k141_25_70 | -
3-hydroxyacyl-CoA dehydratase (3-hydroxytetradecanoyl-CoA) | (S)-3-Hydroxytetradecanoyl-CoA <=> H2O + Trans-Tetradec-2-enoyl-CoA | cytosol | 4.2.1.17, 4.2.1.74 | k141_25_70 | -
3-cis-2-trans-enoyl-CoA isomerase | Hexadecenoyl-CoA (n-C16:1CoA) <=> Trans-Hexadec-2-enoyl-CoA | cytosol | 5.3.3.8 | k141_25_70 | -
3-hydroxyacyl-CoA dehydratase (3-hydroxyhexadecanoyl-CoA) | (S)-3-Hydroxyhexadecanoyl-CoA <=> H2O + Trans-Hexadec-2-enoyl-CoA | cytosol | 4.2.1.17, 4.2.1.74 | k141_25_70 | -
3-cis-2-trans-enoyl-CoA isomerase | Octadecenoyl-CoA (n-C18:1CoA) <=> Trans-Octadec-2-enoyl-CoA | cytosol | 5.3.3.8 | k141_25_70 | -
3-hydroxyacyl-CoA dehydratase (3-hydroxyoctadecanoyl-CoA) | (S)-3-Hydroxyoctadecanoyl-CoA <=> H2O + Trans-Octadec-2-enoyl-CoA | cytosol | 4.2.1.134, 4.2.1.17 | k141_25_70 | -
3-hydroxyacyl-CoA dehydrogenase (3-hydroxyacyl-CoA dehydrogenase (3-oxovaleryl-CoA)) | 3-Ocopentanoyl-CoA + H+ + NADH <=> 3-Hydroxypentoyl-CoA + NAD+ | cytosol | - | k141_25_70 | -
3-hydroxyacyl-CoA dehydratase (3-hydroxypentanoyl-CoA) | 3-Hydroxypentoyl-CoA <=> H2O + Pent-2-enoyl-CoA | cytosol | - | k141_25_70 | -
3-hydroxyacyl-CoA dehydratase (3-hydroxybutanoyl-CoA) | (S)-3-Hydroxybutanoyl-CoA <=> Crotonoyl-CoA + H2O | cytosol | 4.2.1.150, 4.2.1.17, 4.2.1.55 | k141_25_70 | -
3-hydroxyacyl-CoA dehydratase (3-hydroxyhexanoyl-CoA) | (S)-3-Hydroxyhexanoyl-CoA <=> H2O + Trans-Hex-2-enoyl-CoA | cytosol | 4.2.1.17, 4.2.1.74 | k141_25_70 | -
3-hydroxyacyl-CoA dehydratase (3-hydroxydodecanoyl-CoA) | (S)-3-Hydroxydodecanoyl-CoA <=> Trans-Dodec-2-enoyl-CoA + H2O | cytosol | 4.2.1.17, 4.2.1.74 | k141_25_70 | -
3-hydroxyacyl-CoA dehydrogenase (acetoacetyl-CoA) | Acetoacetyl-CoA + H+ + NADH <=> (S)-3-Hydroxybutanoyl-CoA + NAD+ | cytosol | 1.1.1.35 | k141_25_70 | -
3-hydroxyacyl-CoA dehydrogenase (acetoacetyl-CoA) | (S)-3-Hydroxybutanoyl-CoA + NAD+ => Acetoacetyl-CoA + H+ + NADH | cytosol | 1.1.1.35 | k141_25_70 | -
3-hydroxyacyl-CoA dehydrogenase (3-oxohexanoyl-CoA) | 3-Oxohexanoyl-CoA + H+ + NADH <=> (S)-3-Hydroxyhexanoyl-CoA + NAD+ | cytosol | 1.1.1.211, 1.1.1.35 | k141_25_70 | -
3-hydroxyacyl-CoA dehydrogenase (3-oxohexanoyl-CoA) | (S)-3-Hydroxyhexanoyl-CoA + NAD+ => 3-Oxohexanoyl-CoA + H+ + NADH | cytosol | 1.1.1.211, 1.1.1.35 | k141_25_70 | -
3-hydroxyacyl-CoA dehydrogenase (3-oxodecanoyl-CoA) | 3-Oxodecanoyl-CoA + H+ + NADH <=> (S)-3-Hydroxydecanoyl-CoA + NAD+ | cytosol | 1.1.1.211, 1.1.1.35 | k141_25_70 | -
3-hydroxyacyl-CoA dehydrogenase (3-oxodecanoyl-CoA) | (S)-3-Hydroxydecanoyl-CoA + NAD+ => 3-Oxodecanoyl-CoA + H+ + NADH | cytosol | 1.1.1.211, 1.1.1.35 | k141_25_70 | -
3-hydroxyacyl-CoA dehydrogenase (3-oxododecanoyl-CoA) | 3-Oxododecanoyl-CoA + H+ + NADH <=> (S)-3-Hydroxydodecanoyl-CoA + NAD+ | cytosol | 1.1.1.211, 1.1.1.35 | k141_25_70 | -
3-hydroxyacyl-CoA dehydrogenase (3-oxododecanoyl-CoA) | (S)-3-Hydroxydodecanoyl-CoA + NAD+ => 3-Oxododecanoyl-CoA + H+ + NADH | cytosol | 1.1.1.211, 1.1.1.35 | k141_25_70 | -
3-hydroxyacyl-CoA dehydrogenase (3-oxotetradecanoyl-CoA) | 3-Oxotetradecanoyl-CoA + H+ + NADH <=> (S)-3-Hydroxytetradecanoyl-CoA + NAD+ | cytosol | 1.1.1.211, 1.1.1.35 | k141_25_70 | -
3-hydroxyacyl-CoA dehydrogenase (3-oxotetradecanoyl-CoA) | (S)-3-Hydroxytetradecanoyl-CoA + NAD+ => 3-Oxotetradecanoyl-CoA + H+ + NADH | cytosol | 1.1.1.211, 1.1.1.35 | k141_25_70 | -
3-hydroxyacyl-CoA dehydrogenase (3-oxohexadecanoyl-CoA) | 3-Oxohexadecanoyl-CoA + H+ + NADH <=> (S)-3-Hydroxyhexadecanoyl-CoA + NAD+ | cytosol | 1.1.1.211, 1.1.1.35 | k141_25_70 | -
3-hydroxyacyl-CoA dehydrogenase (3-oxohexadecanoyl-CoA) | (S)-3-Hydroxyhexadecanoyl-CoA + NAD+ => 3-Oxohexadecanoyl-CoA + H+ + NADH | cytosol | 1.1.1.211, 1.1.1.35 | k141_25_70 | -
3-hydroxyacyl-CoA dehydrogenase (3-oxooctadecanoyl-CoA), peroxisomal | 3-Oxooctadecanoyl-CoA + H+ + NADH <=> (S)-3-Hydroxyoctadecanoyl-CoA + NAD+ | cytosol | 1.1.1.35 | k141_25_70 | -
3-hydroxyacyl-CoA dehydrogenase (3-oxooctadecanoyl-CoA) | (S)-3-Hydroxyoctadecanoyl-CoA + NAD+ => 3-Oxooctadecanoyl-CoA + H+ + NADH | cytosol | 1.1.1.35 | k141_25_70 | -

Subsystem: Membrane Lipid Metabolism